SRR9275155.asm1 (Gibbons-Lab/2021_microbiome_course_data): Terpenoid backbone biosynthesis
Organism: an organism or community that the file does not name
4 reactions and 3 genes.
The model file names no subsystems; reactions are grouped by the subsystem or pathway that their identifiers have in BiGG, VMH, KEGG or MetaCyc, so a group may be only a fragment of its pathway.

1. Geranylgeranyltranstransferase, EC 2.5.1.81
   Geranylgeranyl diphosphate + Isopentenyl diphosphate → All trans Pentaprenyl diphosphate + Diphosphate  (cytosol)
   Genes: k141_176_17 or k141_73_52

2. Trans pentaprenyltranstransferase, EC 2.5.1.-
   Isopentenyl diphosphate + All trans Pentaprenyl diphosphate → All trans Hexaprenyl diphosphate + Diphosphate  (cytosol)
   Genes: k141_176_17

3. MECDPDH4E
   2-C-methyl-D-erythritol 2,4-cyclodiphosphate + Reduced ferredoxin + H+ ⇌ Oxidized ferredoxin + 1-hydroxy-2-methyl-2-(E)-butenyl 4-diphosphate + H2O  (cytosol)
   Genes: k141_118_25

4. 2C-methyl-D-erythritol 2,4 cyclodiphosphate dehydratase
   2-C-methyl-D-erythritol 2,4-cyclodiphosphate + Nicotinamide adenine dinucleotide phosphate - reduced → 1-hydroxy-2-methyl-2-(E)-butenyl 4-diphosphate + H2O + Nicotinamide adenine dinucleotide phosphate  (cytosol)
   Genes: k141_118_25